AGORA2 Brachyspira pilosicoli 95 1000: Folate metabolism
Organism: Brachyspira pilosicoli 95 1000
23 reactions and 15 genes.

1. 5-Formyltetrahydrofolate:L-glutamate N-formiminotransferase
   5-formyltetrahydrofolate(2-) + L-glutamate <-> proton + N-Formyl-L-glutamate + 5,6,7,8-Tetrahydrofolate  (cytosol)
   Genes: fmt or fmt

2. Dihydrofolate Reductase, EC 1.5.1.3
   7,8-Dihydrofolate + proton + Nicotinamide adenine dinucleotide phosphate - reduced <-> Nicotinamide adenine dinucleotide phosphate + 5,6,7,8-Tetrahydrofolate  (cytosol)
   Genes: 759914.5.2171_12.peg

3. TetrahydrofolateL-glutamate gamma-ligase (ADP-forming), EC 6.3.2.17
   ATP + L-glutamate + 5,6,7,8-Tetrahydrofolate -> ADP + proton + hydrogenphosphate + Tetrahydrofolyl-[Glu](2)  (cytosol)
   Genes: 759914.5.612_11_19.peg

4. Formate-Tetrahydrofolate Ligase, EC 6.3.2.17
   ATP + Formate + 5,6,7,8-Tetrahydrofolate -> 10-Formyltetrahydrofolate + ADP + hydrogenphosphate  (cytosol)
   Genes: BP951000_RS08370 or BP951000_RS08370

5. Folylpolyglutamate Synthetase (10Fthf), EC 6.3.2.17
   10-Formyltetrahydrofolate + ATP + 4 L-glutamate -> 10-formyltetrahydrofolate-[Glu](5) + ADP + 3 Water + proton + hydrogenphosphate  (cytosol)
   Genes: BP951000_RS03065 and BP951000_RS03065

6. Methenyltetrahydrofolate Cyclohydrolase, EC 3.5.4.9
   Water + 5,10-Methenyltetrahydrofolate <-> 10-Formyltetrahydrofolate + proton  (cytosol)
   Genes: (BP951000_RS08370 or BP951000_RS08370) or (BP951000_RS06120 and BP951000_RS06120)

7. Glutamate formiminotransferase (EC 2.1.2.5) @ Glutamate formyltransferase
   5-Formiminotetrahydrofolate + L-glutamate <-> N-Formimidoyl-L-glutamate + proton + 5,6,7,8-Tetrahydrofolate  (cytosol)
   Genes: fmt or fmt

8. Glycine Cleavage System, EC 2.1.2.10
   Glycine + Nicotinamide adenine dinucleotide + 5,6,7,8-Tetrahydrofolate -> Carbon dioxide + 5,10-Methylenetetrahydrofolate + Nicotinamide adenine dinucleotide - reduced + Ammonium  (cytosol)
   Genes: purN or purN

9. methylenetetrahydrofolate reductase NADPH2, EC 1.5.1.20
   5-Methyltetrahydrofolate + Nicotinamide adenine dinucleotide phosphate <-> 2 proton + 5,10-Methylenetetrahydrofolate + Nicotinamide adenine dinucleotide phosphate - reduced  (cytosol)
   Genes: BP951000_RS01845

10. Methylenetetrahydrofolate Dehydrogenase (NADP), EC 1.5.1.5
   5,10-Methylenetetrahydrofolate + Nicotinamide adenine dinucleotide phosphate <-> 5,10-Methenyltetrahydrofolate + Nicotinamide adenine dinucleotide phosphate - reduced  (cytosol)
   Genes: BP951000_RS06120 and BP951000_RS06120

11. aminomethyltransferase
   5-formyltetrahydrofolate(2-) + proton <-> Water + 5,10-Methenyltetrahydrofolate  (cytosol)
   Genes: purN or purN

12. Formiminotetrahydrofolate Cyclodeaminase (Ec 4.3.1.4), EC 3.2.1.18
   5-Formiminotetrahydrofolate + 2 proton <-> 5,10-Methenyltetrahydrofolate + Ammonium  (cytosol)
   Genes: BP951000_RS03080

13. rxn03005
   N2-Formyl-N1-(5-phospho-D-ribosyl)glycinamide + 2 proton + 5,6,7,8-Tetrahydrofolate <-> N1-(5-Phospho-D-ribosyl)glycinamide + Water + 5,10-Methenyltetrahydrofolate  (cytosol)
   Genes: purN or purN

14. alkaline phosphatase (Dihydroneopterin), EC 3.1.3.1
   7,8-dihydroneopterin 3-triphosphate(4-) + 3 Water -> Dihydroneopterin + 2 proton + 3 hydrogenphosphate  (cytosol)
   Genes: BP951000_RS03400 or BP951000_RS03400

15. Meso-diaminopimelate D-dehydrogenase, EC 1.4.1.16
   meso-2,6-Diaminoheptanedioate + Water + Nicotinamide adenine dinucleotide phosphate <-> proton + L-2-Amino-6-oxopimelate + Nicotinamide adenine dinucleotide phosphate - reduced + Ammonium  (cytosol)
   Genes: 759914.5.146.peg

16. dihydropteroate synthase, EC 2.5.1.15
   2-Amino-4-hydroxy-6-hydroxymethyl-7,8-dihydropteridine + 4-Aminobenzoate -> Dihydropteroate + Water  (cytosol)
   Genes: aroA

17. dihydrofolate synthase, EC 6.3.2.12
   ATP + Dihydropteroate + L-glutamate -> ADP + 7,8-Dihydrofolate + proton + hydrogenphosphate  (cytosol)
   Genes: 759914.5.612_11_19.peg

18. dihydrofolate reductase, EC 1.5.1.3
   7,8-Dihydrofolate + Nicotinamide adenine dinucleotide phosphate <-> Folate + Nicotinamide adenine dinucleotide phosphate - reduced  (cytosol)
   Genes: BP951000_RS10910 or BP951000_RS10910

19. 5-Formethyltetrahydrofolate Cyclo-Ligase, EC 6.3.3.2
   5-formyltetrahydrofolate(2-) + ATP -> ADP + 5,10-Methenyltetrahydrofolate + hydrogenphosphate  (cytosol)
   Genes: BP951000_RS09330 or BP951000_RS09330

20. GTP 7, 8-8, 9-Dihydrolase, EC 3.5.4.16
   GTP + Water -> Formamidopyrimidine nucleoside triphosphate  (cytosol)
   Genes: ade or ade

21. Formamidopyrimidine Nucleoside Triphosphate 7, 8-8, 9-Dihydrolase, EC 3.5.4.16
   Formamidopyrimidine nucleoside triphosphate + Water -> 2,5-Diaminopyrimidine nucleoside triphosphate + Formate + proton  (cytosol)
   Genes: ade or ade

22. GTP 7, 8-8, 9-Dihydrolase, EC 3.5.4.16
   2,5-Diaminopyrimidine nucleoside triphosphate -> 2,5-Diamino-6-(5-triphosphoryl-3,4-trihydroxy-2-oxopentyl)- amino-4-oxopyrimidine  (cytosol)
   Genes: ade or ade

23. 2-Amino-4-Hydroxy-6- (Erythro-1, 2, 3-Trihydroxypropyl) Dihydropteridine Triphosphate 7, 8-8, 9-Dihydrolase, EC 3.5.4.16
   7,8-dihydroneopterin 3-triphosphate(4-) + Water -> 2,5-Diamino-6-(5-triphosphoryl-3,4-trihydroxy-2-oxopentyl)- amino-4-oxopyrimidine  (cytosol)
   Genes: ade or ade